Lahtvee2016 - Automatically generated model for S. cerevisiae - osmo400_3 (BioModels MODEL1511100014): genome-scale metabolic model of Saccharomyces cerevisiae

The model has 974 reactions, 1271 metabolites and 0 genes. Metabolites by compartment: cytosol 916, boundary 132, extracellular 131, mitochondria 92.

Subsystems (reactions, genes):
- Xchange reactions: 260, 0
- Transport, extracellular: 90, 0
- Salvage pathways: 55, 0
- Fatty acid biosynthesis: 49, 0
- Transport, mitochondrial: 43, 0
- Cytosolic fatty acid synthesis: 40, 0
- Phenylalanine, tyrosine, and tryptophan biosynthesis (aromatic amino acids): 33, 0
- Sterol biosynthesis: 30, 0
- Pyrimidine metabolism: 21, 0
- Phospholipid biosynthesis: 20, 0
- Sphingoglycolipid metabolism: 20, 0
- Purine metabolism: 19, 0
- Glycine, serine, and threonine metabolism: 18, 0
- Glycolysis / Gluconeogenesis: 16, 0
- Oxidative phosphorylation: 15, 0
- Arginine metabolism: 12, 0
- Glutamate metabolism (aminosugars metabolism): 12, 0
- Pantothenate and CoA metabolism: 12, 0
- Branched chain amino acid metabolism (valine, leucine, and isoleucine): 11, 0
- Citrate cycle (TCA cycle): 10, 0
- Glycerol metabolism (glycerolipid metabolism): 10, 0
- Pentose phosphate pathway: 10, 0
- For modelling purposes: 10, 0
- Cysteine metabolism: 9, 0
- Histidine metabolism: 9, 0
- Transport, Extracellular: 9, 0
- Lysine metabolism: 8, 0
- Nucleotide Salvage Pathway: 8, 0
- Pyruvate metabolism: 8, 0
- Proline biosynthesis: 7, 0
- Alanine and aspartate metabolism: 6, 0
- Anaplerotic reactions: 6, 0
- Complex Alcohol Metabolism: 6, 0
- Fructose and mannose metabolism: 5, 0
- Other: 5, 0
- Methionine metabolism: 4, 0
- NAD biosynthesis: 4, 0
- One carbon pool by folate: 4, 0
- Phospholipid Biosynthesis: 4, 0
- Trehalose metabolism: 4, 0
- Fatty acid degradation: 3, 0
- Folate metabolism: 3, 0
- Histidine biosynthesis: 3, 0
- Riboflavin metabolism: 3, 0
- Thiamine (vitamin B1) metabolism: 3, 0
- Citric Acid Cycle: 2, 0
- Galactose metabolism: 2, 0
- Glutathione metabolism: 2, 0
- Glycogen metabolism: 2, 0
- Glycoprotein metabolism: 2, 0
- Metabolism of other sugars: 2, 0
- Nicotinic acid synthesis from TRP: 2, 0
- Phospholipid Metabolism: 2, 0
- Pyridoxine (vitamin B6) metabolism: 2, 0
- Starch and sucrose metabolism: 2, 0
- Transport, Mitochondrial: 2, 0
- Alternate Carbon Metabolism: 1, 0
- Aminosugars metabolism: 1, 0
- Arginine and Proline Metabolism: 1, 0
- Asparagine metabolism: 1, 0
- BI: 1, 0
- Glycerolipid Metabolism: 1, 0
- Glycine, serine and threonine metabolism: 1, 0
- Methane metabolism: 1, 0
- Methionine Metabolism: 1, 0
- Mitochondrial type II fatty acid synthase: 1, 0
- Other Amino Acid Metabolism: 1, 0
- Purine and Pyrimidine Biosynthesis: 1, 0
- Tyrosine, Tryptophan, and Phenylalanine Metabolism: 1, 0
- Xylose Metabolism: 1, 0
- Pantothenate and CoA biosynthesis: 1, 0

Biomass reaction Biomass production, carbon limited: 0.003587 dAMP + 0.002432 dGMP + 0.051 AMP + 0.051 GMP + 0.003587 dTMP + 59.276 ATP + 0.028 L-tryptophan + 0.023371 alpha,alpha-trehalose + 0.32518 glycine + 0.35734 L-alanine + 0.04288 L-cysteine + 0.25371 L-serine + 0.17152 L-aspartate + 0.17152 L-asparagine + 0.19653 L-threonine + 0.268 L-glutamine + 0.25728 L-valine + 0.050027 L-methionine + 0.12864 L-proline + 0.268 L-glutamate + 0.17152 L-isoleucine + 0.25014 L-leucine + 0.23942 L-lysine + 0.13579 L-arginine + 0.075041 L-histidine + 0.11435 L-phenylalanine + 0.096481 L-tyrosine + 0.067 UMP + 0.002432 dCMP + 0.05 CMP + 0.02 sulfate + 1.1358 1,3-beta-D-glucan + 0.51852 glycogen + 0.82099 mannan + lipids => 59.276 ADP + 59.305 phosphate + biomass

Biomass reaction Model-specific reaction, used to group lipid formation for biomass production (carbon limited): 1.5e-05 zymosterol + 0.000125 ergosta-5,7,22,24(28)-tetraen-3beta-ol + 0.005603 ergosterol + 9.6e-05 episterol + 0.000114 fecosterol + 5.6e-05 4,4-dimethylzymosterol + 3.2e-05 lanosterol + 0.002884 phosphatidylcholines + 0.001531 1-phosphatidyl-1D-myo-inositols + 0.000812 ergosterol-ester + 0.000781 triglycerides + 0.000697 phosphatidylethanolamines + 0.000373 phosphatidylserine + 0.000206 acyl acids + 6.6e-05 inositol-mannose-P-inositol-P-D-ceramide + 0.000351 inositol-mannose-P-inositol-P-P-ceramide => lipids